544645.0 (lanl/friendlyNets): Terpenoid backbone biosynthesis
Organism: Butyricimonas virosa
13 reactions and 7 genes.
The model file names no subsystems; reactions are grouped by the subsystem or pathway that their identifiers have in BiGG, VMH, KEGG or MetaCyc, so a group may be only a fragment of its pathway.

- 2-C-methyl-D-erythritol4-phosphate + NADP ⇌ 1-deoxy-D-xylulose5-phosphate + NADPH + H+ in the cytosol. 1-Deoxy-D-xylulose-5-phosphate isomeroreductase (EC 1.1.1.267), encoded by QRO49553.1.
- CTP + 2-C-methyl-D-erythritol4-phosphate → PPi + 4--cytidine5-diphospho-2-C-methyl-D-erythritol in the cytosol. CTP: 2-C-Methyl-D-erythritol 4-phosphate cytidylyltransferase (EC 2.7.7.60), encoded by QRO51375.1.
- 4--cytidine5-diphospho-2-C-methyl-D-erythritol + ATP → ADP + H+ + 2-phospho-4--cytidine5-diphospho-2-C-methyl-D-erythritol in the cytosol. ATP:4-(Cytidine 5'-diphospho)-2-C-methyl-D-erythritol 2-phosphotransferase (EC 2.7.1.148), encoded by QRO49004.1.
- 2-phospho-4--cytidine5-diphospho-2-C-methyl-D-erythritol ⇌ 2-C-methyl-D-erythritol2-4-cyclodiphosphate + CMP in the cytosol. 2-Phospho-4-(cytidine 5'-diphospho)-2-C-methyl-D-erythritol CMP-lyase (cyclizing) (EC 4.6.1.12), encoded by QRO51252.1.
- 2 H+ + 2-C-methyl-D-erythritol2-4-cyclodiphosphate + 2 Reducedferredoxin → H2O + 1-Hydroxy-2-methyl-2-butenyl 4-diphosphate + 2 Oxidizedferredoxin in the cytosol. (E)-4-hydroxy-3-methylbut-2-en-1-yl-diphosphate:oxidized ferredoxinoxidoreductase (hydrating) (EC 1.17.7.1), no gene assigned.
- 1-Hydroxy-2-methyl-2-butenyl 4-diphosphate + NADH + H+ → H2O + NAD + DMAPP in the cytosol. 1-hydroxy-2-methyl-2-(E)-butenyl 4-diphosphate reductase (dmpp) (EC 1.17.1.2), encoded by QRO49504.1.
- Isopentenyldiphosphate ⇌ DMAPP in the cytosol. Isopentenyl-diphosphate delta3-delta2-isomerase (EC 5.3.3.2), encoded by QRO52026.1.
- Isopentenyldiphosphate + DMAPP → Geranyldiphosphate + PPi + H+ in the cytosol. Dimethylallyl-diphosphate:isopentenyl-diphosphate (EC 2.5.1.1), no gene assigned.
- Isopentenyldiphosphate + Geranyldiphosphate → PPi + H+ + Farnesyldiphosphate in the cytosol. Geranyl-diphosphate:isopentenyl-diphosphate geranyltrans-transferase (EC 2.5.1.10), no gene assigned.
- Isopentenyldiphosphate + Farnesyldiphosphate → Geranylgeranyl diphosphate + PPi + H+ in the cytosol. trans,trans-Farnesyl-diphosphate:isopentenyl-diphosphate farnesyltranstransferase (EC 2.5.1.29), encoded by QRO50537.1.
- 4 Isopentenyldiphosphate + Farnesyldiphosphate → 4 PPi + 4 H+ + all-trans-Heptaprenyl diphosphate in the cytosol. (2E,6E)-farnesyl-diphosphate:isopentenyl-diphosphate farnesyltranstransferase (adding 4 isopentenyl units) (EC 2.5.1.30), no gene assigned.
- NADPH + H+ + 1-Hydroxy-2-methyl-2-butenyl 4-diphosphate → H2O + NADP + Isopentenyldiphosphate in the cytosol. isopentenyl-diphosphate:NAD(P)+ oxidoreductase (EC 1.17.1.2), encoded by QRO49504.1.
- 7 Isopentenyldiphosphate + trans,trans,cis-Geranylgeranyl diphosphate → 7 PPi + 7 H+ + Bactoprenyl diphosphate in the cytosol. (2E,6E)-farnesyl-diphosphate:isopentenyl-diphosphate cistransferase (adding 8 isopentenyl units) (EC 2.5.1.31), no gene assigned.

Genes: QRO50537.1, QRO49553.1, QRO52026.1, QRO51252.1, QRO49004.1, QRO49504.1, QRO51375.1